adenosylcobalamin biosynthesis from adenosylcobinamide-GDP I in an organism or community that the file does not name
Subsystem of C_beijerinckii_13821 (DriesClose/Validation-PaRMMoSaHN), a genome-scale metabolic model of an organism or community that the file does not name. It holds 6 reactions and 2 genes.

1. Nicotinate-nucleotide:dimethylbenzimidazole phospho-D-ribosyltransferase, EC 2.4.2.21
   Nicotinate ribonucleotide + Dimethylbenzimidazole <=> H+ + Niacin + alpha-Ribazole 5'-phosphate  (cytosol)
   Genes: EGBHEG_20000
   KEGG R04148; MetaNetX MNXR101979

2. alpha-ribazole 5-phosphate phosphatase, EC 3.1.3.73
   H2O + alpha-Ribazole 5'-phosphate => Phosphate + alpha-Ribazole  (cytosol)
   KEGG R04594; MetaNetX MNXR104116

3. Adenosylcobalamin 5'-phosphate synthase, EC 2.7.8.26
   alpha-Ribazole + Adenosylcobinamide-GDP <=> H+ + GMP + Calomide  (cytosol)
   Genes: EGBHEG_20015
   KEGG R05223; MetaNetX MNXR95469

4. Nicotinate-nucleotide 5-hydroxybenzimidazole phosphoribosyltransferase, EC 2.4.2.21
   Nicotinate ribonucleotide + 5-hydroxybenzimidazole => H+ + Niacin + N1-(5-Phospho-alpha-D-ribosyl)-5-hydroxybenzimidazole  (cytosol)
   Genes: EGBHEG_20000

5. adenosylcobinamide-GDP ribazoletransferase, EC 2.7.8.26
   Adenosylcobinamide-GDP + N1-(5-Phospho-alpha-D-ribosyl)-5-hydroxybenzimidazole => H+ + GMP + Coalpha-[alpha-(5-hydroxybenzimidazolyl)]-Cobeta-adenosylcobamide 5'-phosphate  (cytosol)
   Genes: EGBHEG_20015

6. adenosylcobalamin/?-ribazole phosphatase, EC 3.1.3.73
   H2O + Coalpha-[alpha-(5-hydroxybenzimidazolyl)]-Cobeta-adenosylcobamide 5'-phosphate => Phosphate + Coalpha-[alpha-(5-hydroxybenzimidazolyl)]-Cobeta-adenosylcobamide  (cytosol)

Genes: EGBHEG_20000, EGBHEG_20015